A KEGG organism pathway
Organism: Alcaligenes faecalis JQ135 (Prokaryotes > Bacteria > Betaproteobacteria > Alcaligenes)
Derived from the reference map by orthology, which does not show that the pathway is active here.

Reactions:
- Ubiquinone + NADH + H+ => Ubiquinol + NAD+. Ubiquinone + NADH + H+ + 4 H+ <=> Ubiquinol + NAD+ + 4 H+ (R11945, EC 7.1.1.2). Catalysed by NADH-quinone oxidoreductase subunit A: AFA_13430; NADH-quinone oxidoreductase subunit B: AFA_13425; NADH-quinone oxidoreductase subunit C: AFA_13420.

The pathway described above: Oxidative phosphorylation - Alcaligenes faecalis JQ135
KEGG pathway afq00190
Class: Metabolism > Energy metabolism

Modules complete in this genome:
- Cytochrome c oxidase, cbb3-type (M00156)
- Cytochrome bd ubiquinol oxidase (M00153)
- NADH:quinone oxidoreductase, prokaryotes (M00144)
- Succinate dehydrogenase, prokaryotes (M00149)
- Cytochrome bc1 complex respiratory unit (M00151)
- Cytochrome c oxidase, prokaryotes (M00155)
- F-type ATPase, prokaryotes and chloroplasts (M00157)
